Cardiolipin Biosynthesis CL(i-12:0/a-13:0/i-24:0/i-19:0) (SMP0049762, PW050670)

Organism: Homo sapiens
Category: Disease

Summary:
Cardiolipin (CL) is an important component of the inner mitochondrial membrane where it constitutes about 20% of the total lipid composition. It is essential for the optimal function of numerous enzymes that are involved in mitochondrial energy metabolism. (Wikipedia) Cardiolipin biosynthesis occurs mainly in the mitochondria, but there also exists an alternative synthesis route for CDP-diacylglycerol that takes place in the endoplasmic reticulum. This second route may supplement this pathway. All membrane-localized enzymes are coloured dark green in the image. First, dihydroxyacetone phosphate (or glycerone phosphate) from glycolysis is used by the cytosolic enzyme glycerol-3-phosphate dehydrogenase [NAD(+)] to synthesize sn-glycerol 3-phosphate. Second, the mitochondrial outer membrane enzyme glycerol-3-phosphate acyltransferase esterifies an acyl-group to the sn-1 position of sn-glycerol 3-phosphate to form 1-acyl-sn-glycerol 3-phosphate (lysophosphatidic acid or LPA). Third, the enzyme 1-acyl-sn-glycerol-3-phosphate acyltransferase converts LPA into phosphatidic acid (PA or 1,2-diacyl-sn-glycerol 3-phosphate) by esterifying an acyl-group to the sn-2 position of the glycerol backbone. PA is then transferred to the inner mitochondrial membrane to continue cardiolipin synthesis. Fourth, magnesium-dependent phosphatidate cytidylyltransferase catalyzes the conversion of PA into CDP-diacylglycerol. Fifth, CDP-diacylglycerol--glycerol-3-phosphate 3-phosphatidyltransferase synthesizes phosphatidylglycerophosphate (PGP). Sixth, phosphatidylglycerophosphatase and protein-tyrosine phosphatase dephosphorylates PGP to form phosphatidylglycerol (PG). Last, cardiolipin synthase catalyzes the synthesis of cardiolipin by transferring a phosphatidyl group from a second CDP-diacylglycerol to PG. It requires a divalent metal cation cofactor. Newly synthesized cardiolipins undergo remodeling, a process carried out by the enzyme tafazzin. A mutated tafazzin gene disrupts this post-synthetic remodeling and causes Barth syndrome (BTHS), an X-linked human disease (PMID: 16973164). BTHS patients seem to lack acyl specificity and consequently, many potential cardiolipin species can exist (PMID: 16226238).

Reactions and transport:
1. NADH + Dihydroxyacetone phosphate + Hydrogen Ion => NAD + Glycerol 3-phosphate; catalysed by Glycerol-3-phosphate dehydrogenase [NAD(+)], cytoplasmic (GPD1)
2. Isododecanoyl-CoA + Glycerol 3-phosphate => Coenzyme A + LPA(i-12:0/0:0); catalysed by Glycerol-3-phosphate acyltransferase 1, mitochondrial (GPAM)
3. LPA(i-12:0/0:0) + Anteisotridecanoyl-CoA => Coenzyme A + PA(i-12:0/a-13:0); catalysed by 1-acyl-sn-glycerol-3-phosphate acyltransferase epsilon (AGPAT5)
4. Cytidine triphosphate + PA(i-12:0/a-13:0) => CDP-DG(i-12:0/a-13:0) + Pyrophosphate; catalysed by Phosphatidate cytidylyltransferase 2 (CDS2); EC 2.7.7.41
5. CDP-DG(i-12:0/a-13:0) + Glycerol 3-phosphate => Cytidine monophosphate + PGP(i-12:0/a-13:0); catalysed by CDP-diacylglycerol--glycerol-3-phosphate 3-phosphatidyltransferase, mitochondrial (PGS1); EC 2.7.8.5
6. Water + PGP(i-12:0/a-13:0) => PG(i-12:0/a-13:0) + Phosphate; catalysed by Phosphatidylglycerophosphatase and protein-tyrosine phosphatase 1 (PTPMT1)
7. CDP-DG(i-24:0/i-19:0) + PG(i-12:0/a-13:0) => Cytidine monophosphate + CL(i-12:0/a-13:0/i-24:0/i-19:0); catalysed by Cardiolipin synthase (CRLS1)

Linked pathways:
Glycolysis via Dihydroxyacetone phosphate

Proteins:
Phosphatidate cytidylyltransferase 2 (CDS2, O95674); Cardiolipin synthase (CRLS1, Q9UJA2); CDP-diacylglycerol--glycerol-3-phosphate 3-phosphatidyltransferase, mitochondrial (PGS1, Q32NB8); Glycerol-3-phosphate acyltransferase 1, mitochondrial (GPAM, Q9HCL2); Glycerol-3-phosphate dehydrogenase [NAD(+)], cytoplasmic (GPD1, P21695); Phosphatidylglycerophosphatase and protein-tyrosine phosphatase 1 (PTPMT1, Q8WUK0); 1-acyl-sn-glycerol-3-phosphate acyltransferase epsilon (AGPAT5, Q9NUQ2)

Metabolites:
Anteisotridecanoyl-CoA; CDP-DG(i-12:0/a-13:0); CDP-DG(i-24:0/i-19:0); CL(i-12:0/a-13:0/i-24:0/i-19:0); Coenzyme A; Cytidine monophosphate; Cytidine triphosphate; Dihydroxyacetone phosphate; Glycerol 3-phosphate; Hydrogen Ion; Isododecanoyl-CoA; LPA(i-12:0/0:0); NAD; NADH; PA(i-12:0/a-13:0); PG(i-12:0/a-13:0); PGP(i-12:0/a-13:0); Phosphate; Pyrophosphate; Water

References:
PMID 16678169, PMID 21173190, PMID 22409430, PMID 18238778, PMID 16460752, PMID 24549054, PMID 7772607, PMID 14702039, PMID 17974005